ecModel_batch (SysBioChalmers/EnzymeConstrained_humanModels): Pyruvate metabolism
Organism: Homo sapiens
84 reactions and 32 genes.

- acetaldehyde + H2O + NAD+ => pmet_HMR_1568 in the cytosol. (arm), encoded by ALDH3B1 or ALDH1A3.
- 6.132e-06 prot_P43353 [extracellular] + pmet_HMR_1568 [cytosol] => acetate [cytosol] + 2 H+ [cytosol] + NADH [cytosol]. (No1), encoded by ALDH3B1.
- 6.132e-06 prot_P47895 [extracellular] + pmet_HMR_1568 [cytosol] => acetate [cytosol] + 2 H+ [cytosol] + NADH [cytosol]. (No2), encoded by ALDH1A3.
- malate + NAD+ => pmet_HMR_4087 in the mitochondria. (arm), encoded by ME2 or ME3.
- pmet_HMR_4087 [mitochondria] + 5.0505e-06 prot_P23368 [extracellular] => CO2 [mitochondria] + NADH [mitochondria] + pyruvate [mitochondria]. (No1), encoded by ME2.
- ATP [mitochondria] + HCO3- [mitochondria] + pyruvate [mitochondria] + 0.00099206 prot_P11498 [extracellular] => ADP [mitochondria] + H+ [mitochondria] + OAA [mitochondria] + Pi [mitochondria]. (No1), encoded by PC.
- GTP [mitochondria] + OAA [mitochondria] + 5.144e-06 prot_Q16822 [extracellular] => CO2 [mitochondria] + GDP [mitochondria] + PEP [mitochondria]. (No1), encoded by PCK2.
- H+ + NADH + pyruvate => pmet_HMR_4280 in the mitochondria. (arm), encoded by LDHB or LDHA or UEVLD or LDHC.
- 1.0046e-06 prot_P07195 [extracellular] + pmet_HMR_4280 [mitochondria] => L-lactate [mitochondria] + NAD+ [mitochondria]. (No1), encoded by LDHB.
- L-lactate + NAD+ => pmet_HMR_4280_REV in the mitochondria. (reversible) (arm), encoded by LDHB or LDHA or UEVLD or LDHC.
- 4.6296e-06 prot_P07195 [extracellular] + pmet_HMR_4280_REV [mitochondria] => H+ [mitochondria] + NADH [mitochondria] + pyruvate [mitochondria]. (reversible) (No1), encoded by LDHB.
- 4.6296e-06 prot_P00338 [extracellular] + pmet_HMR_4280_REV [mitochondria] => H+ [mitochondria] + NADH [mitochondria] + pyruvate [mitochondria]. (reversible) (No2), encoded by LDHA.
- 4.6296e-06 prot_Q8IX04 [extracellular] + pmet_HMR_4280_REV [mitochondria] => H+ [mitochondria] + NADH [mitochondria] + pyruvate [mitochondria]. (reversible) (No3), encoded by UEVLD.
- 4.6296e-06 prot_P07864 [extracellular] + pmet_HMR_4280_REV [mitochondria] => H+ [mitochondria] + NADH [mitochondria] + pyruvate [mitochondria]. (reversible) (No4), encoded by LDHC.
- 1.0046e-06 prot_P00338 [extracellular] + pmet_HMR_4280 [mitochondria] => L-lactate [mitochondria] + NAD+ [mitochondria]. (No2), encoded by LDHA.
- 1.0046e-06 prot_Q8IX04 [extracellular] + pmet_HMR_4280 [mitochondria] => L-lactate [mitochondria] + NAD+ [mitochondria]. (No3), encoded by UEVLD.
- 1.0046e-06 prot_P07864 [extracellular] + pmet_HMR_4280 [mitochondria] => L-lactate [mitochondria] + NAD+ [mitochondria]. (No4), encoded by LDHC.
- pmet_HMR_4087 [mitochondria] + 5.4466e-06 prot_Q16798 [extracellular] => CO2 [mitochondria] + NADH [mitochondria] + pyruvate [mitochondria]. (No2), encoded by ME3.
- malate + NADP+ => pmet_HMR_4089 in the cytosol. (arm), encoded by RWDD2A or ME1.
- pmet_HMR_4089 [cytosol] + 2.0455e-06 prot_Q9UIY3 [extracellular] => CO2 [cytosol] + NADPH [cytosol] + pyruvate [cytosol]. (No1), encoded by RWDD2A.
- pmet_HMR_4089 [cytosol] + 2.0455e-06 prot_P48163 [extracellular] => CO2 [cytosol] + NADPH [cytosol] + pyruvate [cytosol]. (No2), encoded by ME1.
- malate + NADP+ => pmet_HMR_4091 in the mitochondria. (arm), encoded by ME2 or ME3.
- 5.0505e-06 prot_P23368 [extracellular] + pmet_HMR_4091 [mitochondria] => CO2 [mitochondria] + NADPH [mitochondria] + pyruvate [mitochondria]. (No1), encoded by ME2.
- 2.0455e-06 prot_Q16798 [extracellular] + pmet_HMR_4091 [mitochondria] => CO2 [mitochondria] + NADPH [mitochondria] + pyruvate [mitochondria]. (No2), encoded by ME3.
- CDP [cytosol] + H+ [cytosol] + PEP [cytosol] + 2.3501e-07 prot_P14618 [extracellular] => CTP [cytosol] + pyruvate [cytosol]. (No1), encoded by PKM.
- acetone [cytosol] + H+ [cytosol] + NADPH [cytosol] + O2 [cytosol] + 1.177e-05 prot_P05181 [extracellular] => H2O [cytosol] + hydroxyacetone [cytosol] + NADP+ [cytosol]. (No1), encoded by CYP2E1.
- H+ [cytosol] + hydroxyacetone [cytosol] + NADPH [cytosol] + O2 [cytosol] + 1.177e-05 prot_P05181 [extracellular] => 2 H2O [cytosol] + methylglyoxal [cytosol] + NADP+ [cytosol]. (No1), encoded by CYP2E1.
- GSH + methylglyoxal => pmet_HMR_3853 in the cytosol. (arm), encoded by GLO1 or GLOD4.
- pmet_HMR_3853 [cytosol] + 2.4582e-07 prot_Q04760 [extracellular] => (R)-S-lactoylglutathione [cytosol]. (No1), encoded by GLO1.
- (R)-S-lactoylglutathione + H2O => pmet_HMR_3857 in the cytosol. (arm), encoded by HAGH or HAGHL.
- pmet_HMR_3857 [cytosol] + 1.5964e-07 prot_Q16775 [extracellular] => D-lactate [cytosol] + GSH [cytosol] + H+ [cytosol]. (No1), encoded by HAGH.
- D-lactate [cytosol] + 2 ferricytochrome C [mitochondria] => 2 ferrocytochrome C [mitochondria] + 2 H+ [cytosol] + pyruvate [cytosol]. (R)-Lactate:Ferricytochrome-C 2-Oxidoreductase (EC 1.1.2.4), encoded by CYB5D1.
- D-lactaldehyde [cytosol] + GSH [cytosol] + NAD+ [cytosol] + 1.5288e-07 prot_P11766 [extracellular] => (R)-S-lactoylglutathione [cytosol] + H+ [cytosol] + NADH [cytosol]. (reversible) (No1), encoded by ADH5.
- (R)-S-lactoylglutathione [cytosol] + H+ [cytosol] + NADH [cytosol] + 5.4466e-07 prot_P11766 [extracellular] => D-lactaldehyde [cytosol] + GSH [cytosol] + NAD+ [cytosol]. (No1), encoded by ADH5.
- D-lactaldehyde + H2O + NAD+ => pmet_HMR_8504 in the cytosol. (arm), encoded by ALDH3A2 or ALDH2 or ALDH1B1 or ALDH9A1 or ALDH7A1.
- 7.9365e-05 prot_P51648 [extracellular] + pmet_HMR_8504 [cytosol] => D-lactate [cytosol] + 2 H+ [cytosol] + NADH [cytosol]. (No1), encoded by ALDH3A2.
- 7.9365e-05 prot_P05091 [extracellular] + pmet_HMR_8504 [cytosol] => D-lactate [cytosol] + 2 H+ [cytosol] + NADH [cytosol]. (No2), encoded by ALDH2.
- 7.9365e-05 prot_P30837 [extracellular] + pmet_HMR_8504 [cytosol] => D-lactate [cytosol] + 2 H+ [cytosol] + NADH [cytosol]. (No3), encoded by ALDH1B1.
- 7.9365e-05 prot_P49189 [extracellular] + pmet_HMR_8504 [cytosol] => D-lactate [cytosol] + 2 H+ [cytosol] + NADH [cytosol]. (No4), encoded by ALDH9A1.
- 7.9365e-05 prot_P49419 [extracellular] + pmet_HMR_8504 [cytosol] => D-lactate [cytosol] + 2 H+ [cytosol] + NADH [cytosol]. (No5), encoded by ALDH7A1.
- D-lactaldehyde + H+ + NADPH => pmet_HMR_8509 in the cytosol. (arm), encoded by AKR7A2 or AKR1B1 or AKR1A1.
- 1.5518e-06 prot_O43488 [extracellular] + pmet_HMR_8509 [cytosol] => NADP+ [cytosol] + propane-1,2-diol [cytosol]. (No1), encoded by AKR7A2.
- NAD+ + propane-1,2-diol => pmet_HMR_8507 in the cytosol. (arm), encoded by PTGR3 or ADH5.
- 0.00057249 prot_Q8N4Q0 [extracellular] + pmet_HMR_8507 [cytosol] => D-lactaldehyde [cytosol] + H+ [cytosol] + NADH [cytosol]. (No1), encoded by PTGR3.
- 1.5288e-07 prot_P11766 [extracellular] + pmet_HMR_8507 [cytosol] => D-lactaldehyde [cytosol] + H+ [cytosol] + NADH [cytosol]. (No2), encoded by ADH5.
- NAD+ + propane-1,2-diol => pmet_HMR_8508 in the cytosol. (arm), encoded by PTGR3 or ADH5.
- 0.00057249 prot_Q8N4Q0 [extracellular] + pmet_HMR_8508 [cytosol] => H+ [cytosol] + lactaldehyde [cytosol] + NADH [cytosol]. (No1), encoded by PTGR3.
- H+ + lactaldehyde + NADPH => pmet_HMR_3855 in the cytosol. (arm), encoded by AKR1B1 or AKR1B10.
- 1.9425e-06 prot_P15121 [extracellular] + pmet_HMR_3855 [cytosol] => NADP+ [cytosol] + propane-1,2-diol [cytosol]. (No1), encoded by AKR1B1.
- 1.5518e-06 prot_O60218 [extracellular] + pmet_HMR_3855 [cytosol] => NADP+ [cytosol] + propane-1,2-diol [cytosol]. (No2), encoded by AKR1B10.
- H2O + lactaldehyde + NAD+ => pmet_HMR_8503 in the cytosol. (arm), encoded by ALDH3B1 or ALDH3A2 or ALDH9A1 or ALDH7A1 or ALDH1A3.
- 6.132e-06 prot_P43353 [extracellular] + pmet_HMR_8503 [cytosol] => 2 H+ [cytosol] + L-lactate [cytosol] + NADH [cytosol]. (No1), encoded by ALDH3B1.
- 2 ferricytochrome C [mitochondria] + L-lactate [cytosol] => 2 ferrocytochrome C [mitochondria] + 2 H+ [cytosol] + pyruvate [cytosol]. HMR_8514 (EC 1.1.2.4), encoded by CYB5D1.
- 7.9365e-05 prot_P51648 [extracellular] + pmet_HMR_8503 [cytosol] => 2 H+ [cytosol] + L-lactate [cytosol] + NADH [cytosol]. (No2), encoded by ALDH3A2.
- 7.9365e-05 prot_P49189 [extracellular] + pmet_HMR_8503 [cytosol] => 2 H+ [cytosol] + L-lactate [cytosol] + NADH [cytosol]. (No3), encoded by ALDH9A1.
- 7.9365e-05 prot_P49419 [extracellular] + pmet_HMR_8503 [cytosol] => 2 H+ [cytosol] + L-lactate [cytosol] + NADH [cytosol]. (No4), encoded by ALDH7A1.
- 6.132e-06 prot_P47895 [extracellular] + pmet_HMR_8503 [cytosol] => 2 H+ [cytosol] + L-lactate [cytosol] + NADH [cytosol]. (No5), encoded by ALDH1A3.
- 1.5288e-07 prot_P11766 [extracellular] + pmet_HMR_8508 [cytosol] => H+ [cytosol] + lactaldehyde [cytosol] + NADH [cytosol]. (No2), encoded by ADH5.
- 1.9425e-06 prot_P15121 [extracellular] + pmet_HMR_8509 [cytosol] => NADP+ [cytosol] + propane-1,2-diol [cytosol]. (No2), encoded by AKR1B1.
- 2.0276e-05 prot_P14550 [extracellular] + pmet_HMR_8509 [cytosol] => NADP+ [cytosol] + propane-1,2-diol [cytosol]. (No3), encoded by AKR1A1.
- pmet_HMR_3857 [cytosol] + 1.5964e-07 prot_Q6PII5 [extracellular] => D-lactate [cytosol] + GSH [cytosol] + H+ [cytosol]. (No2), encoded by HAGHL.
- pmet_HMR_3853 [cytosol] + 2.4582e-07 prot_Q9HC38 [extracellular] => (R)-S-lactoylglutathione [cytosol]. (No2), encoded by GLOD4.
- H+ + methylglyoxal + NADH => pmet_HMR_3854 in the cytosol. (arm), encoded by AKR1B1 or AKR1B10.
- 0.00064599 prot_P15121 [extracellular] + pmet_HMR_3854 [cytosol] => lactaldehyde [cytosol] + NAD+ [cytosol]. (No1), encoded by AKR1B1.
- 5.4466e-07 prot_O60218 [extracellular] + pmet_HMR_3854 [cytosol] => lactaldehyde [cytosol] + NAD+ [cytosol]. (No2), encoded by AKR1B10.
- H+ + methylglyoxal + NADPH => pmet_HMR_8497 in the cytosol. (arm), encoded by AKR7A2 or AKR1B1 or AKR1A1.
- 1.5518e-06 prot_O43488 [extracellular] + pmet_HMR_8497 [cytosol] => hydroxyacetone [cytosol] + NADP+ [cytosol]. (No1), encoded by AKR7A2.
- H+ + hydroxyacetone + NADPH => pmet_HMR_8500 in the cytosol. (arm), encoded by AKR7A2 or AKR1B1 or AKR1A1.
- 1.5518e-06 prot_O43488 [extracellular] + pmet_HMR_8500 [cytosol] => NADP+ [cytosol] + propane-1,2-diol [cytosol]. (No1), encoded by AKR7A2.
- 1.9425e-06 prot_P15121 [extracellular] + pmet_HMR_8500 [cytosol] => NADP+ [cytosol] + propane-1,2-diol [cytosol]. (No2), encoded by AKR1B1.
- 4.2735e-05 prot_P14550 [extracellular] + pmet_HMR_8500 [cytosol] => NADP+ [cytosol] + propane-1,2-diol [cytosol]. (No3), encoded by AKR1A1.
- 0.00064599 prot_P15121 [extracellular] + pmet_HMR_8497 [cytosol] => hydroxyacetone [cytosol] + NADP+ [cytosol]. (No2), encoded by AKR1B1.
- 4.2735e-05 prot_P14550 [extracellular] + pmet_HMR_8497 [cytosol] => hydroxyacetone [cytosol] + NADP+ [cytosol]. (No3), encoded by AKR1A1.
- H+ [cytosol] + methylglyoxal [cytosol] + NADPH [cytosol] + 3.3029e-06 prot_Q9UBQ7 [extracellular] => D-lactaldehyde [cytosol] + NADP+ [cytosol]. (No1), encoded by GRHPR.
- H2O + lactaldehyde + NAD+ => pmet_HMR_8506 in the mitochondria. (arm), encoded by ALDH3A2 or ALDH2 or ALDH1B1 or ALDH9A1 or ALDH7A1.
- 7.9365e-05 prot_P51648 [extracellular] + pmet_HMR_8506 [mitochondria] => 2 H+ [mitochondria] + L-lactate [mitochondria] + NADH [mitochondria]. (No1), encoded by ALDH3A2.
- 7.9365e-05 prot_P05091 [extracellular] + pmet_HMR_8506 [mitochondria] => 2 H+ [mitochondria] + L-lactate [mitochondria] + NADH [mitochondria]. (No2), encoded by ALDH2.
- 7.9365e-05 prot_P30837 [extracellular] + pmet_HMR_8506 [mitochondria] => 2 H+ [mitochondria] + L-lactate [mitochondria] + NADH [mitochondria]. (No3), encoded by ALDH1B1.
- 7.9365e-05 prot_P49189 [extracellular] + pmet_HMR_8506 [mitochondria] => 2 H+ [mitochondria] + L-lactate [mitochondria] + NADH [mitochondria]. (No4), encoded by ALDH9A1.
- 7.9365e-05 prot_P49419 [extracellular] + pmet_HMR_8506 [mitochondria] => 2 H+ [mitochondria] + L-lactate [mitochondria] + NADH [mitochondria]. (No5), encoded by ALDH7A1.
- (R)-S-lactoylglutathione + H2O => pmet_HMR_8511 in the mitochondria. (arm), encoded by HAGH or HAGHL.
- 1.5964e-07 prot_Q16775 [extracellular] + pmet_HMR_8511 [mitochondria] => D-lactate [mitochondria] + GSH [mitochondria] + H+ [mitochondria]. (No1), encoded by HAGH.
- 1.5964e-07 prot_Q6PII5 [extracellular] + pmet_HMR_8511 [mitochondria] => D-lactate [mitochondria] + GSH [mitochondria] + H+ [mitochondria]. (No2), encoded by HAGHL.
- DHAP [cytosol] + 4.085e-05 prot_Q13825 [extracellular] => methylglyoxal [cytosol] + Pi [cytosol]. (No1), encoded by AUH.